Metabolic pathways - Tatumella citrea (part 5 of 9)
KEGG pathway tci01100
Organism: Tatumella citrea (Prokaryotes > Bacteria > Enterobacteria > Tatumella)
Projected from a reference pathway through KEGG orthologs, so not all of it need apply to this organism.

## Thiamine salvage pathway, HMP/HET => TMP (module M00899, complete in this genome)
3) 4-Amino-2-methyl-5-(phosphooxymethyl)pyrimidine <=> 4-Amino-5-hydroxymethyl-2-methylpyrimidine diphosphate. Reaction R04509 (A7K98_13265), as in step 7 of module M00127.
4) 4-Amino-5-hydroxymethyl-2-methylpyrimidine diphosphate + 4-Methyl-5-(2-phosphooxyethyl)thiazole <=> Thiamin monophosphate. 4-Amino-5-hydroxymethyl-2-methylpyrimidine diphosphate + 4-Methyl-5-(2-phosphooxyethyl)thiazole <=> Diphosphate + Thiamin monophosphate (R03223, EC 2.5.1.3). Catalysed by thiamine-phosphate pyrophosphorylase: A7K98_18350.

## dTDP-D-Fuc4NAc biosynthesis, Glc-1P => dTDP-D-Fuc4NAc (module M01025, complete in this genome)
1) D-Glucose 1-phosphate <=> dTDP-glucose. Reaction R02328 (A7K98_04265), as in step 1 of module M00793.
2) dTDP-glucose <=> dTDP-4-oxo-6-deoxy-D-glucose. Reaction R06513 (A7K98_04260), as in step 2 of module M00793.
3) dTDP-4-oxo-6-deoxy-D-glucose <=> dTDP-4-amino-4,6-dideoxy-D-galactose. dTDP-4-amino-4,6-dideoxy-D-galactose + 2-Oxoglutarate <=> dTDP-4-oxo-6-deoxy-D-glucose + L-Glutamate (R04438, EC 2.6.1.59). Catalysed by dTDP-4-amino-4,6-dideoxygalactose transaminase: A7K98_18800.
4) dTDP-4-amino-4,6-dideoxy-D-galactose <=> dTDP-4-acetamido-4,6-dideoxy-alpha-D-galactose. Acetyl-CoA + dTDP-4-amino-4,6-dideoxy-D-galactose <=> CoA + dTDP-4-acetamido-4,6-dideoxy-alpha-D-galactose (R10142, EC 2.3.1.210). Catalysed by dTDP-4-amino-4,6-dideoxy-D-galactose acyltransferase: A7K98_18805.

## Serine biosynthesis, glycerate-3P => serine (module M00020, complete in this genome)
1) 3-Phospho-D-glycerate <=> 3-Phosphonooxypyruvate. 3-Phospho-D-glycerate + NAD+ <=> 3-Phosphonooxypyruvate + NADH + H+ (R01513, EC 1.1.1.95). Catalysed by D-3-phosphoglycerate dehydrogenase / 2-oxoglutarate reductase: A7K98_04085.
2) 3-Phosphonooxypyruvate <=> O-Phospho-L-serine. O-Phospho-L-serine + 2-Oxoglutarate <=> 3-Phosphonooxypyruvate + L-Glutamate (R04173, EC 2.6.1.52). Catalysed by phosphoserine aminotransferase: A7K98_06815.
3) O-Phospho-L-serine <=> L-Serine. O-Phospho-L-serine + H2O <=> L-Serine + Orthophosphate (R00582, EC 3.1.3.3). Catalysed by phosphoserine phosphatase: A7K98_16595.

## Phenylalanine biosynthesis, chorismate => phenylpyruvate => phenylalanine (module M00024, complete in this genome)
1) Chorismate <=> Prephenate (R01715, EC 5.4.99.5). Catalysed by chorismate mutase / prephenate dehydratase: A7K98_15420; chorismate mutase / prephenate dehydrogenase: tyrA (A7K98_15425).
2) Prephenate <=> Phenylpyruvate. Prephenate <=> Phenylpyruvate + H2O + CO2 (R01373, EC 4.2.1.51, 4.2.1.91). Catalysed by cyclohexadienyl dehydratase: A7K98_03330; chorismate mutase / prephenate dehydratase: A7K98_15420.
3) Phenylpyruvate <=> L-Phenylalanine. L-Phenylalanine + 2-Oxoglutarate <=> Phenylpyruvate + L-Glutamate (R00694, EC 2.6.1.1, 2.6.1.57, 2.6.1.9). Catalysed by aspartate aminotransferase: A7K98_02020, A7K98_02970; aspartate aminotransferase: A7K98_06910; histidinol-phosphate aminotransferase: A7K98_13070; aromatic-amino-acid transaminase: A7K98_18090.

## Tyrosine biosynthesis, chorismate => HPP => tyrosine (module M00025, complete in this genome)
1) Chorismate <=> Prephenate. Reaction R01715 (A7K98_15420, tyrA), as in step 1 of module M00024.
2) Prephenate <=> 3-(4-Hydroxyphenyl)pyruvate. Prephenate + NAD+ <=> 3-(4-Hydroxyphenyl)pyruvate + CO2 + NADH + H+ (R01728, EC 1.3.1.12). Catalysed by chorismate mutase / prephenate dehydrogenase: tyrA.
3) 3-(4-Hydroxyphenyl)pyruvate <=> L-Tyrosine. L-Tyrosine + 2-Oxoglutarate <=> 3-(4-Hydroxyphenyl)pyruvate + L-Glutamate (R00734, EC 2.6.1.1, 2.6.1.57, 2.6.1.9). Catalysed by aspartate aminotransferase: A7K98_02020, A7K98_02970; aspartate aminotransferase: A7K98_06910; histidinol-phosphate aminotransferase: A7K98_13070; aromatic-amino-acid transaminase: A7K98_18090.

## Proline biosynthesis, glutamate => proline (module M00015, complete in this genome)
1) L-Glutamate <=> L-Glutamyl 5-phosphate. ATP + L-Glutamate <=> ADP + L-Glutamyl 5-phosphate (R00239, EC 2.7.2.11). Catalysed by glutamate 5-kinase: A7K98_15485.
2) L-Glutamyl 5-phosphate <=> L-Glutamate 5-semialdehyde. L-Glutamate 5-semialdehyde + Orthophosphate + NADP+ <=> L-Glutamyl 5-phosphate + NADPH + H+ (R03313, EC 1.2.1.41). Catalysed by glutamate-5-semialdehyde dehydrogenase: A7K98_15480.
3) L-Glutamate 5-semialdehyde <=> (S)-1-Pyrroline-5-carboxylate. L-Glutamate 5-semialdehyde <=> (S)-1-Pyrroline-5-carboxylate + H2O (R03314). Non-enzymatic.
4) (S)-1-Pyrroline-5-carboxylate <=> L-Proline. L-Proline + NADP+ <=> (S)-1-Pyrroline-5-carboxylate + NADPH + H+ (R01251, EC 1.5.1.2). Catalysed by pyrroline-5-carboxylate reductase: A7K98_05065.

## Betaine biosynthesis, choline => betaine (module M00555, complete in this genome)
1) Choline <=> Betaine aldehyde. Choline + Acceptor <=> Betaine aldehyde + Reduced acceptor (R01025, EC 1.1.99.1). Catalysed by choline dehydrogenase: A7K98_09785.
2) Betaine aldehyde <=> Betaine. Betaine aldehyde + NAD+ + H2O <=> Betaine + NADH + 2 H+ (R02565, EC 1.2.1.8). Catalysed by betaine-aldehyde dehydrogenase: A7K98_09790, A7K98_14100. Alternatively: Betaine aldehyde + NADP+ + H2O <=> Betaine + NADPH + 2 H+ (R02566, EC 1.2.1.8). Catalysed by betaine-aldehyde dehydrogenase: A7K98_09790, A7K98_14100.

## Dissimilatory nitrate reduction, nitrate => ammonia (module M00530, complete in this genome)
1) Nitrate <=> Nitrite. Nitrite + Acceptor + H2O <=> Nitrate + Reduced acceptor (R00798, EC 1.7.99.-). Catalysed by nitrate reductase / nitrite oxidoreductase, alpha subunit: A7K98_03800; nitrate reductase / nitrite oxidoreductase, beta subunit: A7K98_03795; nitrate reductase gamma subunit: A7K98_03785. Alternatively: Nitrate + Hydroquinone <=> Nitrite + Quinone + H2O (R09497, EC 1.7.5.1). Catalysed by nitrate reductase / nitrite oxidoreductase, alpha subunit: A7K98_03800; nitrate reductase / nitrite oxidoreductase, beta subunit: A7K98_03795; nitrate reductase gamma subunit: A7K98_03785.
2) Nitrite <=> Ammonia. Ammonia + 3 NAD+ + 2 H2O <=> Nitrite + 3 NADH + 3 H+ (R00787, EC 1.7.1.15, 1.7.1.4). Catalysed by nitrite reductase [NAD(P)H]: A7K98_20585; nitrite reductase (NADH) large subunit: A7K98_03815; nitrite reductase (NADH) small subunit: nirD (A7K98_03810).

## Phosphatidylethanolamine (PE) biosynthesis, PA => PS => PE (module M00093, complete in this genome)
1) Phosphatidate <=> CDP-diacylglycerol. CTP + Phosphatidate <=> Diphosphate + CDP-diacylglycerol (R01799, EC 2.7.7.41). Catalysed by phosphatidate cytidylyltransferase: cdsA (A7K98_15880).
2) CDP-diacylglycerol <=> Phosphatidylserine. CDP-diacylglycerol + L-Serine <=> CMP + Phosphatidylserine (R01800, EC 2.7.8.8). Catalysed by CDP-diacylglycerol---serine O-phosphatidyltransferase: pssA (A7K98_15720).
3) Phosphatidylserine <=> Phosphatidylethanolamine. Phosphatidylserine <=> Phosphatidylethanolamine + CO2 (R02055, EC 4.1.1.65). Catalysed by phosphatidylserine decarboxylase: A7K98_17235.

## Arginine biosynthesis, ornithine => arginine (module M00844, complete in this genome)
1) Carbamoyl phosphate + L-Ornithine <=> L-Citrulline. Carbamoyl phosphate + L-Ornithine <=> Orthophosphate + L-Citrulline (R01398, EC 2.1.3.3). Catalysed by ornithine carbamoyltransferase: A7K98_01385, A7K98_01400.
2) L-Citrulline + L-Aspartate <=> N-(L-Arginino)succinate. ATP + L-Citrulline + L-Aspartate <=> AMP + Diphosphate + N-(L-Arginino)succinate (R01954, EC 6.3.4.5). Catalysed by argininosuccinate synthase: A7K98_19790.
3) N-(L-Arginino)succinate <=> L-Arginine + Fumarate. N-(L-Arginino)succinate <=> Fumarate + L-Arginine (R01086, EC 4.3.2.1). Catalysed by argininosuccinate lyase: A7K98_12270, A7K98_19785.

## GDP-Man biosynthesis, Fru-6P => GDP-Man (module M01000, complete in this genome)
1) D-Fructose 6-phosphate <=> D-Mannose 6-phosphate. D-Mannose 6-phosphate <=> D-Fructose 6-phosphate (R00772, EC 5.3.1.8). Catalysed by mannose-6-phosphate isomerase: A7K98_04330.
2) D-Mannose 6-phosphate <=> D-Mannose 1-phosphate (R01818, EC 5.4.2.8). Catalysed by phosphomannomutase: A7K98_13170.
3) D-Mannose 1-phosphate <=> GDP-mannose. GTP + D-Mannose 1-phosphate <=> Diphosphate + GDP-mannose (R00885, EC 2.7.7.13). Catalysed by mannose-1-phosphate guanylyltransferase: A7K98_13175.

## Cysteine biosynthesis, serine => cysteine (module M00021, complete in this genome)
1) L-Serine <=> O-Acetyl-L-serine. L-Serine + Acetyl-CoA <=> O-Acetyl-L-serine + CoA (R00586, EC 2.3.1.30). Catalysed by serine O-acetyltransferase: A7K98_12385, A7K98_19985.
2) O-Acetyl-L-serine + Hydrogen sulfide <=> L-Cysteine. O-Acetyl-L-serine + Hydrogen sulfide <=> L-Cysteine + Acetate (R00897, EC 2.5.1.47). Catalysed by cysteine synthase: A7K98_05380, A7K98_14350.

## C10-C20 isoprenoid biosynthesis, bacteria (module M00364, complete in this genome)
1) Dimethylallyl diphosphate + Isopentenyl diphosphate <=> Geranyl diphosphate. Dimethylallyl diphosphate + Isopentenyl diphosphate <=> Diphosphate + Geranyl diphosphate (R01658, EC 2.5.1.1). Catalysed by farnesyl diphosphate synthase: A7K98_05260.
2) Geranyl diphosphate + Isopentenyl diphosphate <=> trans,trans-Farnesyl diphosphate. Geranyl diphosphate + Isopentenyl diphosphate <=> Diphosphate + trans,trans-Farnesyl diphosphate (R02003, EC 2.5.1.10). Catalysed by farnesyl diphosphate synthase: A7K98_05260.
3) trans,trans-Farnesyl diphosphate + Isopentenyl diphosphate <=> Geranylgeranyl diphosphate. Reaction R02061. No gene is listed for this step.

## Glutathione biosynthesis, glutamate => glutathione (module M00118, complete in this genome)
1) L-Glutamate <=> gamma-L-Glutamyl-L-cysteine. ATP + L-Glutamate + L-Cysteine <=> ADP + Orthophosphate + gamma-L-Glutamyl-L-cysteine (R00894, EC 6.3.2.2). Catalysed by glutamate---cysteine ligase: A7K98_04940.
2) gamma-L-Glutamyl-L-cysteine <=> Glutathione. ATP + gamma-L-Glutamyl-L-cysteine + Glycine <=> ADP + Orthophosphate + Glutathione (R00497, EC 6.3.2.3). Catalysed by glutathione synthase: A7K98_03945.

## Phosphate acetyltransferase-acetate kinase pathway, acetyl-CoA => acetate (module M00579, complete in this genome)
1) Acetyl-CoA <=> Acetyl phosphate. Acetyl-CoA + Orthophosphate <=> CoA + Acetyl phosphate (R00230, EC 2.3.1.8). Catalysed by phosphate acetyltransferase: A7K98_13715.
2) Acetyl phosphate <=> Acetate. ATP + Acetate <=> ADP + Acetyl phosphate (R00315, EC 2.7.2.1). Catalysed by acetate kinase: A7K98_13710.

## Glycogen degradation, glycogen => glucose-6P (module M00855, complete in this genome)
1) Starch <=> D-Glucose 1-phosphate. Starch + Orthophosphate <=> Amylose + D-Glucose 1-phosphate (R02111, EC 2.4.1.1). Catalysed by glycogen phosphorylase: A7K98_03070, A7K98_13985; 4-alpha-glucanotransferase: A7K98_03065; glycogen debranching enzyme: A7K98_14000.
2) D-Glucose 1-phosphate <=> D-Glucose 6-phosphate (R08639, EC 5.4.2.2). Catalysed by phosphoglucomutase: A7K98_06155.

## Proline degradation, proline => glutamate (module M00970, complete in this genome)
1) L-Proline <=> (S)-1-Pyrroline-5-carboxylate. L-Proline + Quinone <=> (S)-1-Pyrroline-5-carboxylate + Hydroquinone (R01253, EC 1.5.5.2). Catalysed by RHH-type transcriptional regulator, proline utilization regulon repressor / proline dehydrogenase / delta 1-pyrroline-5-carboxylate dehydrogenase: putA (A7K98_10975).
2) (S)-1-Pyrroline-5-carboxylate <=> L-Glutamate 5-semialdehyde. L-Glutamate 5-semialdehyde <=> (S)-1-Pyrroline-5-carboxylate + H2O (R03314). Non-enzymatic.
3) L-Glutamate 5-semialdehyde <=> L-Glutamate. L-Glutamate 5-semialdehyde + NADP+ + H2O <=> L-Glutamate + NADPH + H+ (R13148, EC 1.2.1.88). Catalysed by RHH-type transcriptional regulator, proline utilization regulon repressor / proline dehydrogenase / delta 1-pyrroline-5-carboxylate dehydrogenase: putA.

## UDP-ManNAcA biosynthesis, UDP-GlcNAc => UDP-ManNAcA (module M01014, complete in this genome)
1) UDP-N-acetyl-alpha-D-glucosamine <=> UDP-N-acetyl-D-mannosamine (R00420, EC 5.1.3.14). Catalysed by UDP-N-acetylglucosamine 2-epimerase (non-hydrolysing): A7K98_18815.
2) UDP-N-acetyl-D-mannosamine <=> UDP-N-acetyl-D-mannosaminouronate. UDP-N-acetyl-D-mannosamine + 2 NAD+ + H2O <=> UDP-N-acetyl-D-mannosaminouronate + 2 NADH + 2 H+ (R03317, EC 1.1.1.336). Catalysed by UDP-N-acetyl-D-mannosaminuronic acid dehydrogenase: wecC (A7K98_18810).

## Formaldehyde assimilation, serine pathway (module M00346, partly present)
1) Glycine <=> L-Serine. 5,10-Methylenetetrahydrofolate + Glycine + H2O <=> Tetrahydrofolate + L-Serine (R00945, EC 2.1.2.1). Catalysed by glycine hydroxymethyltransferase: A7K98_14915.
2) L-Serine <=> Hydroxypyruvate. Reaction R00588. No gene is listed for this step.
3) Hydroxypyruvate <=> D-Glycerate. D-Glycerate + NAD+ <=> Hydroxypyruvate + NADH + H+ (R01388, EC 1.1.1.29, 1.1.1.81). Catalysed by glycerate dehydrogenase: A7K98_16765; glyoxylate/hydroxypyruvate/2-ketogluconate reductase: A7K98_00080; glyoxylate/hydroxypyruvate reductase: A7K98_09155, A7K98_09425, A7K98_09755, A7K98_14660.
4) D-Glycerate <=> 2-Phospho-D-glycerate. D-Glycerate + ATP <=> 2-Phospho-D-glycerate + ADP (R08572, EC 2.7.1.165). Catalysed by glycerate 2-kinase: A7K98_00805; glycerate 2-kinase: A7K98_11260.
5) 2-Phospho-D-glycerate <=> Phosphoenolpyruvate. Reaction R00658 (A7K98_04680), as in step 9 of module M00001.
6) Phosphoenolpyruvate <=> Oxaloacetate. Orthophosphate + Oxaloacetate <=> H2O + Phosphoenolpyruvate + CO2 (R00345, EC 4.1.1.31). Catalysed by phosphoenolpyruvate carboxylase: A7K98_19810.
7) Oxaloacetate <=> (S)-Malate. Reaction R00342. No gene is listed for this step.
8) (S)-Malate <=> L-Malyl-CoA. Reaction R01256. No gene is listed for this step.
9) L-Malyl-CoA <=> Glyoxylate. Reaction R00473. No gene is listed for this step.
10) Glyoxylate <=> Glycine. Reaction R00588. No gene is listed for this step.

## Pyrimidine degradation, uracil => beta-alanine, thymine => 3-aminoisobutanoate (module M00046, partly present)
1) Uracil <=> 5,6-Dihydrouracil. Reaction R00978 or R00977. No gene is listed for this step.
2) 5,6-Dihydrouracil <=> 3-Ureidopropionate. 5,6-Dihydrouracil + H2O <=> 3-Ureidopropionate (R02269, EC 3.5.2.2). Catalysed by dihydropyrimidinase: A7K98_19440.
3) 3-Ureidopropionate <=> beta-Alanine. 3-Ureidopropionate + H2O <=> beta-Alanine + CO2 + Ammonia (R00905, EC 3.5.1.6). Catalysed by beta-ureidopropionase / N-carbamoyl-L-amino-acid hydrolase: A7K98_07195, A7K98_08075, A7K98_09430, A7K98_17595.
4) New starting compound: Thymine <=> (R)-5,6-Dihydrothymine. Reaction R01415 or R11026. No gene is listed for this step.
5) (R)-5,6-Dihydrothymine <=> (R)-3-Ureidoisobutyrate. (R)-5,6-Dihydrothymine + H2O <=> (R)-3-Ureidoisobutyrate (R03055, EC 3.5.2.2). Catalysed by dihydropyrimidinase: A7K98_19440.
6) (R)-3-Ureidoisobutyrate <=> (R)-3-Amino-2-methylpropanoate. (R)-3-Ureidoisobutyrate + H2O <=> (R)-3-Amino-2-methylpropanoate + CO2 + Ammonia (R04666, EC 3.5.1.6). Catalysed by beta-ureidopropionase / N-carbamoyl-L-amino-acid hydrolase: A7K98_07195, A7K98_08075, A7K98_09430, A7K98_17595.

## Purine degradation, xanthine => urea (module M00546, partly present)
1) Xanthine <=> Urate. Reaction R02103 or R02107. No gene is listed for this step.
2) Urate <=> 5-Hydroxyisourate. Urate + NADH + H+ + Oxygen <=> 5-Hydroxyisourate + NAD+ + H2O (R09514, EC 1.14.13.113). Catalysed by FAD-dependent urate hydroxylase: A7K98_09905.
3) 5-Hydroxyisourate <=> 5-Hydroxy-2-oxo-4-ureido-2,5-dihydro-1H-imidazole-5-carboxylate. 5-Hydroxyisourate + H2O <=> 5-Hydroxy-2-oxo-4-ureido-2,5-dihydro-1H-imidazole-5-carboxylate (R06601, EC 3.5.2.17). Catalysed by 5-hydroxyisourate hydrolase: A7K98_15580.
4) 5-Hydroxy-2-oxo-4-ureido-2,5-dihydro-1H-imidazole-5-carboxylate <=> (S)-Allantoin. 5-Hydroxy-2-oxo-4-ureido-2,5-dihydro-1H-imidazole-5-carboxylate <=> (S)-Allantoin + CO2 (R06604, EC 4.1.1.97). Catalysed by 2-oxo-4-hydroxy-4-carboxy-5-ureidoimidazoline decarboxylase: A7K98_15585.
5) (S)-Allantoin <=> Allantoate. (S)-Allantoin + H2O <=> Allantoate (R02425, EC 3.5.2.5). Catalysed by allantoinase: A7K98_15630.
6) Allantoate <=> Urea. Reaction R02422. No gene is listed for this step.

## Adenine ribonucleotide degradation, AMP => Urate (module M00958, partly present)
1) AMP <=> IMP. Reaction R00181. No gene is listed for this step.
2) IMP <=> Inosine. IMP + H2O <=> Inosine + Orthophosphate (R01126, EC 3.1.3.5). Catalysed by 5'-nucleotidase: A7K98_06085; 5'/3'-nucleotidase: A7K98_04835.
3) From the substrate of step 1: AMP <=> Adenosine. AMP + H2O <=> Adenosine + Orthophosphate (R00183, EC 3.1.3.5). Catalysed by 5'-nucleotidase: A7K98_06085; 5'/3'-nucleotidase: A7K98_04835.
4) Adenosine <=> Inosine. Adenosine + H2O <=> Inosine + Ammonia (R01560, EC 3.5.4.4). Catalysed by adenosine deaminase: A7K98_08840; purine-nucleoside/S-methyl-5'-thioadenosine phosphorylase / adenosine deaminase: A7K98_15395, A7K98_16870.
5) Inosine <=> Hypoxanthine. Inosine + Orthophosphate <=> Hypoxanthine + alpha-D-Ribose 1-phosphate (R01863, EC 2.4.2.1). Catalysed by purine-nucleoside phosphorylase: A7K98_03480; purine-nucleoside/S-methyl-5'-thioadenosine phosphorylase / adenosine deaminase: A7K98_15395, A7K98_16870; purine/pyrimidine-nucleoside phosphorylase: A7K98_05105.
6) Hypoxanthine <=> Xanthine. Reaction R01768 or R01769. No gene is listed for this step.
7) Xanthine <=> Urate. Reaction R02103 or R02107. No gene is listed for this step.

## GABA (gamma-Aminobutyrate) shunt (module M00027, partly present)
1) L-Glutamate <=> 4-Aminobutanoate. Reaction R00261. No gene is listed for this step.
2) 4-Aminobutanoate <=> Succinate semialdehyde. 4-Aminobutanoate + 2-Oxoglutarate <=> Succinate semialdehyde + L-Glutamate (R01648, EC 2.6.1.19). Catalysed by 4-aminobutyrate aminotransferase: A7K98_16815.
3) Succinate semialdehyde <=> Succinate. Succinate semialdehyde + NAD+ + H2O <=> Succinate + NADH + H+ (R00713, EC 1.2.1.16, 1.2.1.24). Catalysed by succinate-semialdehyde dehydrogenase / glutarate-semialdehyde dehydrogenase: gabD (A7K98_11880), A7K98_12485; succinate-semialdehyde dehydrogenase: A7K98_16825. Alternatively: Succinate semialdehyde + NADP+ + H2O <=> Succinate + NADPH + H+ (R00714, EC 1.2.1.16, 1.2.1.79). Catalysed by succinate-semialdehyde dehydrogenase / glutarate-semialdehyde dehydrogenase: gabD, A7K98_12485; succinate-semialdehyde dehydrogenase: A7K98_16825.

## GABA biosynthesis, prokaryotes, putrescine => GABA (module M00136, partly present)
1) Putrescine <=> gamma-L-Glutamylputrescine. Reaction R07414. No gene is listed for this step.
2) gamma-L-Glutamylputrescine <=> gamma-Glutamyl-gamma-aminobutyraldehyde. gamma-L-Glutamylputrescine + H2O + Oxygen <=> gamma-Glutamyl-gamma-aminobutyraldehyde + Ammonia + Hydrogen peroxide (R07415, EC 1.4.3.-). Catalysed by gamma-glutamylputrescine oxidase: A7K98_14085.
3) gamma-Glutamyl-gamma-aminobutyraldehyde <=> 4-(L-gamma-Glutamylamino)butanoate. gamma-Glutamyl-gamma-aminobutyraldehyde + NAD+ + H2O <=> 4-(L-gamma-Glutamylamino)butanoate + NADH + H+ (R07417, EC 1.2.1.99). Catalysed by 4-(gamma-glutamylamino)butanal dehydrogenase: A7K98_03555. Alternatively: gamma-Glutamyl-gamma-aminobutyraldehyde + NADP+ + H2O <=> 4-(L-gamma-Glutamylamino)butanoate + NADPH + H+ (R07418, EC 1.2.1.99). Catalysed by 4-(gamma-glutamylamino)butanal dehydrogenase: A7K98_03555.
4) 4-(L-gamma-Glutamylamino)butanoate <=> 4-Aminobutanoate. Reaction R07419. No gene is listed for this step.

## C1-unit interconversion, prokaryotes (module M00140, partly present)
1) Tetrahydrofolate <=> 5,10-Methylenetetrahydrofolate. Reaction R00945 (A7K98_14915), as in step 1 of module M00346.
2) 5,10-Methylenetetrahydrofolate <=> 5,10-Methenyltetrahydrofolate. 5,10-Methylenetetrahydrofolate + NADP+ <=> 5,10-Methenyltetrahydrofolate + NADPH (R01220, EC 1.5.1.5). Catalysed by methylenetetrahydrofolate dehydrogenase (NADP+) / methenyltetrahydrofolate cyclohydrolase: A7K98_05605.
3) 5,10-Methenyltetrahydrofolate <=> 10-Formyltetrahydrofolate. 5,10-Methenyltetrahydrofolate + H2O <=> 10-Formyltetrahydrofolate + H+ (R01655, EC 3.5.4.9). Catalysed by methylenetetrahydrofolate dehydrogenase (NADP+) / methenyltetrahydrofolate cyclohydrolase: A7K98_05605.
4) 10-Formyltetrahydrofolate <=> Tetrahydrofolate. Reaction R00943. No gene is listed for this step.

## NAD biosynthesis, aspartate => quinolinate => NAD (module M00115, partly present)
1) L-Aspartate <=> Iminoaspartate. Reaction R00481 or R07410 or R07407. No gene is listed for this step.
2) Iminoaspartate <=> Quinolinate. Reaction R04292. No gene is listed for this step.
3) Quinolinate <=> Nicotinate D-ribonucleotide. Nicotinate D-ribonucleotide + Diphosphate + CO2 <=> Quinolinate + 5-Phospho-alpha-D-ribose 1-diphosphate (R03348, EC 2.4.2.19). Catalysed by nicotinate-nucleotide pyrophosphorylase (carboxylating): A7K98_16110.
4) Nicotinate D-ribonucleotide <=> Deamino-NAD+. ATP + Nicotinate D-ribonucleotide <=> Diphosphate + Deamino-NAD+ (R03005, EC 2.7.7.1, 2.7.7.18). Catalysed by nicotinate-nucleotide adenylyltransferase: A7K98_05965; HTH-type transcriptional regulator, transcriptional repressor of NAD biosynthesis genes: A7K98_16585.
5) Deamino-NAD+ <=> NAD+. ATP + Deamino-NAD+ + Ammonia <=> AMP + Diphosphate + NAD+ (R00189, EC 6.3.1.5). Catalysed by NAD+ synthase: A7K98_08495.

## Isoleucine biosynthesis, pyruvate => 2-oxobutanoate (module M00535, partly present)
1) Pyruvate <=> (R)-2-Methylmalate. Reaction R07399. No gene is listed for this step.
2) (R)-2-Methylmalate <=> 2-Methylmaleate. (R)-2-Methylmalate <=> 2-Methylmaleate + H2O (R03896, EC 4.2.1.35). Catalysed by 3-isopropylmalate/(R)-2-methylmalate dehydratase large subunit: A7K98_16270; 3-isopropylmalate/(R)-2-methylmalate dehydratase small subunit: A7K98_16275.
3) 2-Methylmaleate <=> D-erythro-3-Methylmalate. 2-Methylmaleate + H2O <=> D-erythro-3-Methylmalate (R03898, EC 4.2.1.35). Catalysed by 3-isopropylmalate/(R)-2-methylmalate dehydratase large subunit: A7K98_16270; 3-isopropylmalate/(R)-2-methylmalate dehydratase small subunit: A7K98_16275.
4) D-erythro-3-Methylmalate <=> 2-Oxobutanoate. 2-Oxobutanoate + CO2 + NADH + H+ <=> D-erythro-3-Methylmalate + NAD+ (R00994, EC 1.1.1.85). Catalysed by 3-isopropylmalate dehydrogenase: A7K98_16265.

## Cysteine biosynthesis, methionine => cysteine (module M00609, partly present)
1) L-Methionine <=> S-Adenosyl-L-methionine. Reaction R00177 (A7K98_03965), as in step 1 of module M00034.
2) S-Adenosyl-L-methionine <=> S-Adenosyl-L-homocysteine. Reaction R10404. No gene is listed for this step.
3) S-Adenosyl-L-homocysteine <=> S-Ribosyl-L-homocysteine. S-Adenosyl-L-homocysteine + H2O <=> S-Ribosyl-L-homocysteine + Adenine (R00194, EC 3.2.2.9). Catalysed by adenosylhomocysteine nucleosidase: A7K98_15945.
4) S-Ribosyl-L-homocysteine <=> L-Homocysteine. S-Ribosyl-L-homocysteine <=> (S)-4,5-Dihydroxypentane-2,3-dione + L-Homocysteine (R01291, EC 4.4.1.21). Catalysed by S-ribosylhomocysteine lyase: A7K98_04945.
5) L-Homocysteine <=> L-Cystathionine. Reaction R10305. No gene is listed for this step.
6) L-Cystathionine <=> L-Cysteine. Reaction R01001. No gene is listed for this step.

## Betaine degradation, bacteria, betaine => pyruvate (module M00975, partly present)
1) Betaine <=> N,N-Dimethylglycine. Reaction R13016. No gene is listed for this step.
2) N,N-Dimethylglycine <=> Sarcosine. Reaction R01564 or R01565 or R13028. No gene is listed for this step.
3) Sarcosine <=> Glycine. Sarcosine + H2O + Oxygen <=> Glycine + Formaldehyde + Hydrogen peroxide (R00610, EC 1.5.3.1). Catalysed by sarcosine oxidase: A7K98_20675.
4) Glycine <=> L-Serine. Reaction R00945 (A7K98_14915), as in step 1 of module M00346.
5) L-Serine <=> Pyruvate. L-Serine <=> Pyruvate + Ammonia (R00220, EC 4.3.1.17, 4.3.1.19). Catalysed by L-serine dehydratase: A7K98_10600; threonine dehydratase: A7K98_19680; L-serine/L-threonine ammonia-lyase: A7K98_11405.

## Guanine ribonucleotide degradation, GMP => Urate (module M00959, partly present)
1) GMP <=> Guanosine. GMP + H2O <=> Guanosine + Orthophosphate (R01227, EC 3.1.3.5). Catalysed by 5'-nucleotidase: A7K98_06085; 5'/3'-nucleotidase: A7K98_04835.
2) Guanosine <=> Guanine. Guanosine + Orthophosphate <=> Guanine + alpha-D-Ribose 1-phosphate (R02147, EC 2.4.2.1). Catalysed by purine-nucleoside phosphorylase: A7K98_03480; purine-nucleoside/S-methyl-5'-thioadenosine phosphorylase / adenosine deaminase: A7K98_15395, A7K98_16870; purine/pyrimidine-nucleoside phosphorylase: A7K98_05105.
3) Guanine <=> Xanthine. Guanine + H2O <=> Xanthine + Ammonia (R01676, EC 3.5.4.3). Catalysed by guanine deaminase: A7K98_09910.
4) Xanthine <=> Urate. Reaction R02103 or R02107. No gene is listed for this step.

## GDP-DDmanHep biosynthesis, sedoheptulose-7P => GDP-DDmanHep (module M01028, partly present)
1) Sedoheptulose 7-phosphate <=> D-glycero-alpha-D-manno-Heptose 7-phosphate (R09769, EC 5.3.1.28). Catalysed by D-sedoheptulose 7-phosphate isomerase: A7K98_15540.
2) D-glycero-alpha-D-manno-Heptose 7-phosphate <=> D-glycero-alpha-D-manno-Heptose 1,7-bisphosphate. Reaction R09770. No gene is listed for this step.
3) D-glycero-alpha-D-manno-Heptose 1,7-bisphosphate <=> D-glycero-alpha-D-manno-Heptose 1-phosphate. D-glycero-alpha-D-manno-Heptose 1,7-bisphosphate + H2O <=> D-glycero-alpha-D-manno-Heptose 1-phosphate + Orthophosphate (R09771, EC 3.1.3.83). Catalysed by D-glycero-D-manno-heptose 1,7-bisphosphate phosphatase: A7K98_15765.
4) D-glycero-alpha-D-manno-Heptose 1-phosphate <=> GDP-D-glycero-alpha-D-manno-heptose. Reaction R09772. No gene is listed for this step.

## Further reactions
* 3-Hydroxypropionyl-CoA <=> Propenoyl-CoA. 3-Hydroxypropionyl-CoA <=> Propenoyl-CoA + H2O (R03045, EC 4.2.1.17). Catalysed by 3-hydroxyacyl-CoA dehydrogenase / enoyl-CoA hydratase / 3-hydroxybutyryl-CoA epimerase: A7K98_13880; 3-hydroxyacyl-CoA dehydrogenase / enoyl-CoA hydratase / 3-hydroxybutyryl-CoA epimerase / enoyl-CoA isomerase: A7K98_18500.
* Propenoyl-CoA <=> Propanoyl-CoA. Propanoyl-CoA + NADP+ <=> Propenoyl-CoA + NADPH + H+ (R00919, EC 1.3.1.84, 1.3.1.-). Catalysed by acryloyl-coenzyme A reductase: A7K98_04000; acrylyl-CoA reductase (NADPH): A7K98_03855.
* 2-Hydroxymuconate <=> gamma-Oxalocrotonate (R03966, EC 5.3.2.6). Catalysed by 4-oxalocrotonate tautomerase: A7K98_00110, A7K98_08195.
* Acetaldehyde <=> Acetyl-CoA. Acetaldehyde + CoA + NAD+ <=> Acetyl-CoA + NADH + H+ (R00228, EC 1.2.1.10). Catalysed by acetaldehyde dehydrogenase / alcohol dehydrogenase: A7K98_10335.
* 2-Hydroxy-5-methyl-cis,cis-muconate <=> 2-Oxo-5-methyl-cis-muconate (R05389, EC 5.3.2.6). Catalysed by 4-oxalocrotonate tautomerase: A7K98_00110, A7K98_08195.
* 3-Oxo-OPC8-CoA <=> OPC6-CoA. OPC6-CoA + Acetyl-CoA <=> CoA + 3-Oxo-OPC8-CoA (R07891, EC 2.3.1.16). Catalysed by acetyl-CoA acyltransferase: A7K98_13885, fadA.
* 3-Oxo-OPC6-CoA <=> OPC4-CoA. OPC4-CoA + Acetyl-CoA <=> CoA + 3-Oxo-OPC6-CoA (R07895, EC 2.3.1.16). Catalysed by acetyl-CoA acyltransferase: A7K98_13885, fadA.
* 3-Oxo-OPC4-CoA <=> (+)-7-Isojasmonic acid CoA. (+)-7-Isojasmonic acid CoA + Acetyl-CoA <=> CoA + 3-Oxo-OPC4-CoA (R07899, EC 2.3.1.16). Catalysed by acetyl-CoA acyltransferase: A7K98_13885, fadA.
* 2-Oxoglutarate <=> L-Glutamate. L-Glutamate + NADP+ + H2O <=> 2-Oxoglutarate + Ammonia + NADPH + H+ (R00248, EC 1.4.1.13). Catalysed by glutamate synthase (NADPH) large chain: A7K98_01010; glutamate synthase (NADPH) small chain: A7K98_01005.
* D-Erythrose 4-phosphate + Glycerone phosphate <=> Sedoheptulose 1,7-bisphosphate. Sedoheptulose 1,7-bisphosphate <=> Glycerone phosphate + D-Erythrose 4-phosphate (R01829, EC 4.1.2.13). Catalysed by fructose-bisphosphate aldolase, class II: A7K98_04045.
* trans-Anhydromevalonate 5-phosphate <=> Isopentenyl phosphate. trans-Anhydromevalonate 5-phosphate <=> Isopentenyl phosphate + CO2 (R12895, EC 4.1.1.126). Catalysed by flavin prenyltransferase: A7K98_13750, A7K98_19075.
* 5-Aminopentanamide <=> 5-Aminopentanoate. 5-Aminopentanamide + H2O <=> 5-Aminopentanoate + Ammonia (R02273, EC 3.5.1.30). Catalysed by 5-aminopentanamidase: A7K98_01840.
* 5-Oxopentanoate <=> Glutarate. 5-Oxopentanoate + NAD+ + H2O <=> Glutarate + NADH + H+ (R02401, EC 1.2.1.20). Catalysed by succinate-semialdehyde dehydrogenase / glutarate-semialdehyde dehydrogenase: gabD, A7K98_12485.
* Chorismate <=> Isochorismate (R01717, EC 5.4.4.2). Catalysed by isochorismate synthase: A7K98_01170.
* 1,4-Dihydroxy-2-naphthoyl-CoA <=> 1,4-Dihydroxy-2-naphthoate. 1,4-Dihydroxy-2-naphthoyl-CoA + H2O <=> 1,4-Dihydroxy-2-naphthoate + CoA (R07262, EC 3.1.2.28). Catalysed by 1,4-dihydroxy-2-naphthoyl-CoA hydrolase: A7K98_01150.
* Delta1-Piperideine-2-carboxylate <=> L-Pipecolate. L-Pipecolate + NADP+ <=> Delta1-Piperideine-2-carboxylate + NADPH + H+ (R02203, EC 1.5.1.21). Catalysed by delta1-piperideine-2-carboxylate reductase: A7K98_02910.
* 2-Phosphoglycolate <=> Glycolate. 2-Phosphoglycolate + H2O <=> Glycolate + Orthophosphate (R01334, EC 3.1.3.18). Catalysed by phosphoglycolate phosphatase: A7K98_00400.
* Hydroxypyruvate <=> D-Glycerate. D-Glycerate + NADP+ <=> Hydroxypyruvate + NADPH + H+ (R01392, EC 1.1.1.79, 1.1.1.81). Catalysed by glyoxylate/hydroxypyruvate/2-ketogluconate reductase: A7K98_00080; glyoxylate/hydroxypyruvate reductase: A7K98_09155, A7K98_09425, A7K98_09755, A7K98_14660.
* Uridine <=> alpha-D-Ribose 1-phosphate. Uridine + Orthophosphate <=> Uracil + alpha-D-Ribose 1-phosphate (R01876, EC 2.4.2.2, 2.4.2.3). Catalysed by uridine phosphorylase: A7K98_18565; purine/pyrimidine-nucleoside phosphorylase: A7K98_05105.
* Demethylmenaquinol <=> Menaquinol. Demethylmenaquinol + S-Adenosyl-L-methionine <=> Menaquinol + S-Adenosyl-L-homocysteine (R09736, EC 2.1.1.163). Catalysed by demethylmenaquinone methyltransferase / 2-methoxy-6-polyprenyl-1,4-benzoquinol methylase: A7K98_18555.
